Butanoate metabolism in Marinobacter psychrophilus
Subsystem of KBase model GCF_001043175.1, a genome-scale metabolic model of Marinobacter psychrophilus. It holds 4 reactions and 12 genes.
The model file names no subsystems; reactions are grouped by the subsystem or pathway that their identifiers have in BiGG, VMH, KEGG or MetaCyc, so a group may be only a fragment of its pathway.

reaction | equation | compartment | EC | gene rule | PMID
(R,R)-Butane-2,3-diol:NAD+ oxidoreductase | NAD + BDOH <=> NADH + H+ + ACTN | cytosol | 1.1.1.4 | ABA45_RS13685 | -
Butanoyl-CoA:acetate CoA-transferase | Acetate + Butyryl-CoA <=> Acetyl-CoA + Butyrate | cytosol | 2.8.3.8 | ABA45_RS07425 | -
(R)-Malate:NAD+ oxidoreductase (decarboxylating) | NAD + D-Malate => NADH + CO2 + Pyruvate | cytosol | 1.1.1.83 | ABA45_RS12405 | -
Acetoacetate:CoA ligase (AMP-forming) | ATP + CoA + Acetoacetate => PPi + AMP + H+ + Acetoacetyl-CoA | cytosol | 6.2.1.16 | (ABA45_RS12170 and ABA45_RS00410) or (ABA45_RS15130 and ABA45_RS08410 and ABA45_RS12170 and ABA45_RS07785 and ABA45_RS00895 and ABA45_RS15095 and ABA45_RS10205 and ABA45_RS10620) | -